Valine, leucine and isoleucine biosynthesis in an organism or community that the file does not name
Subsystem of Model Exported from COBRA Toolbox (ashi198/GSMM_internship), a genome-scale metabolic model of an organism or community that the file does not name. It holds 21 reactions and 13 genes.

1. pyruvate:pyruvate acetaldehydetransferase (decarboxylating);
   CO2 + (S)-2-Acetolactate <=> 2 Pyruvate  (unknownCompartment1)
   Genes: WP_065105564.1 or WP_102281292.1 or WP_008219984.1
   Note: Included by getKEGGModelForOrganism (using HMMs)

2. L-Valine:pyruvate aminotransferase
   Pyruvate + L-Valine <=> L-Alanine + 3-Methyl-2-oxobutanoic acid  (unknownCompartment1)
   Genes: WP_017110067.1 or WP_017092348.1
   Note: Included by getKEGGModelForOrganism (using HMMs)

3. acetyl-CoA:3-methyl-2-oxobutanoate C-acetyltransferase (thioester-hydrolysing, carboxymethyl-forming);
   CoA + alpha-Isopropylmalate <=> H2O + Acetyl-CoA + 3-Methyl-2-oxobutanoic acid  (unknownCompartment1)
   Genes: WP_102298543.1
   Note: Included by getKEGGModelForOrganism (using HMMs)

4. rxn05109
   H2O + Pyruvate + Acetyl-CoA <=> CoA + (R)-2-Methylmalate  (unknownCompartment1)
   Genes: WP_102298543.1
   Note: Included by getKEGGModelForOrganism (using HMMs)

5. (R)-2-Methylmalate hydro-lyase (2-methylmaleate-forming)
   (R)-2-Methylmalate <=> H2O + 2-Methylmaleate  (unknownCompartment1)
   Genes: WP_102298538.1 or WP_017105408.1
   Note: Included by getKEGGModelForOrganism (using HMMs)

6. 2-methylmaleate hydratase;
   H2O + 2-Methylmaleate <=> D-erythro-3-Methylmalate  (unknownCompartment1)
   Genes: WP_102298538.1 or WP_017105408.1
   Note: Included by getKEGGModelForOrganism (using HMMs)

7. (2R,3S)-3-methylmalate:NAD+ oxidoreductase
   NADH + CO2 + H+ + 2-Oxobutanoate <=> NAD+ + D-erythro-3-Methylmalate  (unknownCompartment1)
   Genes: WP_102298541.1
   Note: Included by getKEGGModelForOrganism (using HMMs)

8. L-Valine:2-oxoglutarate aminotransferase
   2-Oxoglutarate + L-Valine <=> L-Glutamate + 3-Methyl-2-oxobutanoic acid  (unknownCompartment1)
   Genes: WP_017107538.1
   Note: Included by getKEGGModelForOrganism (using HMMs)

9. L-Leucine:2-oxoglutarate aminotransferase
   2-Oxoglutarate + L-Leucine <=> L-Glutamate + 4-Methyl-2-oxopentanoate  (unknownCompartment1)
   Genes: WP_017107538.1
   Note: Included by getKEGGModelForOrganism (using HMMs)

10. L-Isoleucine:2-oxoglutarate aminotransferase
   2-Oxoglutarate + L-Isoleucine <=> L-Glutamate + (S)-3-Methyl-2-oxopentanoic acid  (unknownCompartment1)
   Genes: WP_017107538.1
   Note: Included by getKEGGModelForOrganism (using HMMs)

11. (R)-2,3-Dihydroxy-3-methylpentanoate hydro-lyase
   (R)-2,3-Dihydroxy-3-methylpentanoate <=> H2O + (S)-3-Methyl-2-oxopentanoic acid  (unknownCompartment1)
   Genes: WP_054548317.1
   Note: Included by getKEGGModelForOrganism (using HMMs)

12. (R)-2,3-Dihydroxy-3-methylbutanoate hydro-lyase
   (R)-2,3-Dihydroxy-3-methylbutanoate <=> H2O + 3-Methyl-2-oxobutanoic acid  (unknownCompartment1)
   Genes: WP_054548317.1
   Note: Included by getKEGGModelForOrganism (using HMMs)

13. pyruvate:2-oxobutanoate acetaldehydetransferase (decarboxylating)
   Pyruvate + 2-Oxobutanoate <=> CO2 + (S)-2-Aceto-2-hydroxybutanoate  (unknownCompartment1)
   Genes: WP_065105564.1 or WP_102281292.1 or WP_008219984.1
   Note: Included by getKEGGModelForOrganism (using HMMs)

14. (S)-2-Aceto-2-hydroxybutanoate:NADP+ oxidoreductase (isomerizing)
   (S)-2-Aceto-2-hydroxybutanoate <=> (R)-3-Hydroxy-3-methyl-2-oxopentanoate  (unknownCompartment1)
   Genes: WP_017105790.1
   Note: Included by getKEGGModelForOrganism (using HMMs)

15. (R)-2,3-Dihydroxy-3-methylpentanoate:NADP+ oxidoreductase (isomerizing)
   NADP+ + (R)-2,3-Dihydroxy-3-methylpentanoate <=> NADPH + H+ + (R)-3-Hydroxy-3-methyl-2-oxopentanoate  (unknownCompartment1)
   Genes: WP_017105790.1
   Note: Included by getKEGGModelForOrganism (using HMMs)

16. L-threonine ammonia-lyase (2-oxobutanoate-forming)
   L-Threonine <=> Ammonia + 2-Oxobutanoate  (unknownCompartment1)
   Genes: WP_017087280.1
   Note: Included by getKEGGModelForOrganism (using HMMs)

17. 2-Isopropylmalate hydro-lyase
   alpha-Isopropylmalate <=> H2O + 2-Isopropylmaleate  (unknownCompartment1)
   Genes: WP_102298538.1 or WP_017105408.1
   Note: Included by getKEGGModelForOrganism (using HMMs)

18. 3-Isopropylmalate hydro-lyase
   (2R,3S)-3-Isopropylmalate <=> H2O + 2-Isopropylmaleate  (unknownCompartment1)
   Genes: WP_102298538.1 or WP_017105408.1
   Note: Included by getKEGGModelForOrganism (using HMMs)

19. (2R,3S)-3-isopropylmalate:NAD+ oxidoreductase
   NAD+ + (2R,3S)-3-Isopropylmalate <=> NADH + H+ + (2S)-2-Isopropyl-3-oxosuccinate  (unknownCompartment1)
   Genes: WP_102298541.1
   Note: Included by getKEGGModelForOrganism (using HMMs)

20. (R)-2,3-Dihydroxy-3-methylbutanoate:NADP+ oxidoreductase (isomerizing)
   NADP+ + (R)-2,3-Dihydroxy-3-methylbutanoate <=> NADPH + H+ + 3-Hydroxy-3-methyl-2-oxobutanoic acid  (unknownCompartment1)
   Genes: WP_017105790.1
   Note: Included by getKEGGModelForOrganism (using HMMs)

21. (S)-2-Acetolactate methylmutase
   (S)-2-Acetolactate <=> 3-Hydroxy-3-methyl-2-oxobutanoic acid  (unknownCompartment1)
   Genes: WP_017105790.1
   Note: Included by getKEGGModelForOrganism (using HMMs)